One subsystem of AGORA2 Enterococcus faecalis ERV68, a genome-scale metabolic model of Enterococcus faecalis ERV68, version 2.01: 5 reactions and 7 genes.

1. Citrate Lyase, EC 4.1.3.6
   Citrate => Acetate + Oxaloacetate  (cytosol)
   Genes: HMPREF1338_RS14270 or HMPREF1338_RS14265 or HMPREF1338_RS14275

2. Malate Dehydrogenase, EC 1.1.1.299, 1.1.1.37
   L-malate + NAD+ <=> H+ + NADH + Oxaloacetate  (cytosol)
   Genes: 1134795.3.3063_38.peg

3. ITP oxaloacetate carboxy lyase adding ITP phosphoenolpyruvate forming, irreversible
   ITP(3-) + Oxaloacetate => CO2 + IDP(3-) + Phosphoenolpyruvate  (cytosol)
   Genes: WP_002359573.1 or HMPREF1338_RS12450

4. fumarate reductase, EC 1.3.99.1
   Fumarate + Ubiquinol-8 => Ubiquinone-8 + Succinate  (cytosol)

5. succinate dehydrogenase, EC 1.3.5.2
   FAD + Succinate <=> FADH2 + Fumarate  (cytosol)
   Genes: HMPREF1338_RS04510

Genes: HMPREF1338_RS14270, HMPREF1338_RS14265, HMPREF1338_RS14275, 1134795.3.3063_38.peg, WP_002359573.1, HMPREF1338_RS12450, HMPREF1338_RS04510

Subsystem: Citric acid cycle